Organism: Bos taurus
Category: Metabolite Pathway / Metabolic
Propagated by homology from SMP0022144

## Summary
A triglyceride (TG, triacylglycerol, TAG, or triacylglyceride) is an ester derived from glycerol and three fatty acids. Triglycerides are the main constituents of body fat in humans and other animals, as well as vegetable fat. They are also present in the blood to enable the bidirectional transference of adipose fat and blood glucose from the liver, and are a major component of human skin oils. (Wikipedia) De novo biosynthesis of triglycerides is also known as the phosphatidic acid pathway, and it is mainly associated with the liver and adipose tissue. All membrane-localized enzymes are coloured dark green in the image. First, dihydroxyacetone phosphate (or glycerone phosphate) from glycolysis is used by the cytosolic enzyme glycerol-3-phosphate dehydrogenase [NAD(+)] to synthesize sn-glycerol 3-phosphate. Second, the mitochondrial outer membrane enzyme glycerol-3-phosphate acyltransferase esterifies an acyl-group to the sn-1 position of sn-glycerol 3-phosphate to form 1-acyl-sn-glycerol 3-phosphate (lysophosphatidic acid or LPA). The next three steps are localized to the endoplasmic reticulum membrane. The enzyme 1-acyl-sn-glycerol-3-phosphate acyltransferase converts LPA into phosphatidic acid (1,2-diacyl-sn-glycerol 3-phosphate) by esterifying an acyl-group to the sn-2 position of the glycerol backbone. Next, magnesium-dependent phosphatidate phosphatase catalyzes the conversion of phosphatidic acid into diacylglycerol. Last, the enzyme diacylglycerol O-acyltransferase synthesizes triacylglycerol from diacylglycerol and a fatty acyl-CoA.

## Reactions among these elements
1. Dihydroxyacetone phosphate + NADH => Glycerol 3-phosphate + NAD; enzyme: Glycerol-3-phosphate dehydrogenase [NAD(+)], cytoplasmic (GPD1)
2. Oleoyl-CoA + Glycerol 3-phosphate => Coenzyme A + LysoPA(18:1(9Z)/0:0); enzyme: Glycerol-3-phosphate acyltransferase (GNPAT), glycerol-3-phosphate acyltransferase
3. LysoPA(18:1(9Z)/0:0) + Tetradecanoyl-CoA  => Coenzyme A + PA(18:1(9Z)/14:0); enzyme: 1-Acyl-sn-glycerol-3-phosphate acyltransferase
4. PA(18:1(9Z)/14:0) + Water => DG(18:1(9Z)/14:0/0:0) + Phosphate; enzyme: Phosphatidate phosphatase
5. DG(18:1(9Z)/14:0/0:0) + Osbondoyl-CoA => TG(18:1(9Z)/14:0/22:5(4Z,7Z,10Z,13Z,16Z)) + Coenzyme A; enzyme: Diacylglycerol O-acyltransferase

## Proteins
Glycerol-3-phosphate dehydrogenase [NAD(+)], cytoplasmic (GPD1, Q5EA88)

## Metabolites
Coenzyme A; DG(18:1(9Z)/14:0/0:0); Dihydroxyacetone phosphate; Glycerol 3-phosphate; Hydrogen Ion; LysoPA(18:1(9Z)/0:0); NAD; NADH; Oleoyl-CoA; Osbondoyl-CoA; PA(18:1(9Z)/14:0); Phosphate; Tetradecanoyl-CoA ; TG(18:1(9Z)/14:0/22:5(4Z,7Z,10Z,13Z,16Z)); Water

## References
PMID 16305752, PMID 16276094, PMID 11860120, PMID 19393038, PMID 11827942, PMID 12077321

Pathway: De Novo Triacylglycerol Biosynthesis TG(18:1(9Z)/14:0/22:5(4Z,7Z,10Z,13Z,16Z)) (SMP0154985)